# Carbon metabolism - Actinoalloteichus hoggarensis
KEGG pathway ahg01200
Organism: Actinoalloteichus hoggarensis (Prokaryotes > Bacteria > Actinomycetota > Actinoalloteichus)
Projected from a reference pathway through KEGG orthologs, so not all of it need apply to this organism.
Class: Pathway map

Pentose phosphate pathway (Pentose phosphate cycle) (module M00004, complete in this genome):
(1) beta-D-Glucose 6-phosphate => D-Glucono-1,5-lactone 6-phosphate. beta-D-Glucose 6-phosphate + NADP+ <=> D-Glucono-1,5-lactone 6-phosphate + NADPH + H+ (R02736, EC 1.1.1.363, 1.1.1.49). Catalysed by glucose-6-phosphate 1-dehydrogenase: zwf (AHOG_11700). Alternatively: beta-D-Glucose 6-phosphate + NAD+ <=> D-Glucono-1,5-lactone 6-phosphate + NADH + H+ (R10907, EC 1.1.1.363). Catalysed by glucose-6-phosphate 1-dehydrogenase: zwf.
(2) D-Glucono-1,5-lactone 6-phosphate => 6-Phospho-D-gluconate. D-Glucono-1,5-lactone 6-phosphate + H2O <=> 6-Phospho-D-gluconate (R02035, EC 3.1.1.31). Catalysed by 6-phosphogluconolactonase: pgl1 (AHOG_11690); 6-phosphogluconolactonase: pgl2 (AHOG_17930).
(3) 6-Phospho-D-gluconate => D-Ribulose 5-phosphate. 6-Phospho-D-gluconate + NADP+ <=> D-Ribulose 5-phosphate + CO2 + NADPH + H+ (R01528, EC 1.1.1.44). Catalysed by 6-phosphogluconate dehydrogenase: gntZ (AHOG_00015), gndA (AHOG_18790). Alternatively: 6-Phospho-D-gluconate + NAD+ <=> D-Ribulose 5-phosphate + CO2 + NADH + H+ (R10221, EC 1.1.1.343). Catalysed by 6-phosphogluconate dehydrogenase: gntZ, gndA.
(4) D-Ribulose 5-phosphate <=> D-Xylulose 5-phosphate (R01529, EC 5.1.3.1). Catalysed by ribulose-phosphate 3-epimerase: rpe (AHOG_11605).
(5) From the product of step 3: D-Ribulose 5-phosphate <=> D-Ribose 5-phosphate. D-Ribose 5-phosphate <=> D-Ribulose 5-phosphate (R01056, EC 5.3.1.6). Catalysed by ribose 5-phosphate isomerase B: rpiB (AHOG_07470), ywlF (AHOG_15000).
(6) D-Ribose 5-phosphate + D-Xylulose 5-phosphate <=> Sedoheptulose 7-phosphate + D-Glyceraldehyde 3-phosphate. Sedoheptulose 7-phosphate + D-Glyceraldehyde 3-phosphate <=> D-Ribose 5-phosphate + D-Xylulose 5-phosphate (R01641, EC 2.2.1.1). Catalysed by transketolase: tkt (AHOG_11715), fas3 (AHOG_16665), fas4 (AHOG_16670).
(7) Sedoheptulose 7-phosphate + D-Glyceraldehyde 3-phosphate <=> D-Erythrose 4-phosphate + D-Fructose 6-phosphate (R08575, EC 2.2.1.2). Catalysed by transaldolase: tal (AHOG_11710).
(8) D-Erythrose 4-phosphate + D-Xylulose 5-phosphate <=> D-Fructose 6-phosphate + D-Glyceraldehyde 3-phosphate. D-Fructose 6-phosphate + D-Glyceraldehyde 3-phosphate <=> D-Erythrose 4-phosphate + D-Xylulose 5-phosphate (R01067, EC 2.2.1.1). Catalysed by transketolase: tkt, fas3, fas4.
(9) D-Fructose 6-phosphate <=> alpha-D-Glucose 6-phosphate. alpha-D-Glucose 6-phosphate <=> D-Fructose 6-phosphate (R13199, EC 5.3.1.9). Catalysed by glucose-6-phosphate isomerase: pgi (AHOG_11705).
(10) alpha-D-Glucose 6-phosphate <=> beta-D-Glucose 6-phosphate (R02739, EC 5.3.1.9). Catalysed by glucose-6-phosphate isomerase: pgi.

Glycolysis (Embden-Meyerhof pathway), glucose => pyruvate (module M00001, complete in this genome):
(1) alpha-D-Glucose => alpha-D-Glucose 6-phosphate. ATP + alpha-D-Glucose <=> ADP + alpha-D-Glucose 6-phosphate (R01786, EC 2.7.1.2). Catalysed by glucokinase: glkA1 (AHOG_08360), glkA2 (AHOG_22810), nagC5 (AHOG_27370). Alternatively: Polyphosphate + alpha-D-Glucose <=> Polyphosphate + alpha-D-Glucose 6-phosphate (R02189, EC 2.7.1.63). Catalysed by polyphosphate glucokinase: ppgK (AHOG_07910).
(2) alpha-D-Glucose 6-phosphate <=> D-Fructose 6-phosphate. Reaction R13199 (pgi), as in step 9 of module M00004.
(3) D-Fructose 6-phosphate => D-Fructose 1,6-bisphosphate. ATP + D-Fructose 6-phosphate <=> ADP + D-Fructose 1,6-bisphosphate (R00756, EC 2.7.1.11). Catalysed by ATP-dependent phosphofructokinase / diphosphate-dependent phosphofructokinase: pfp (AHOG_22785).
(4) D-Fructose 1,6-bisphosphate <=> Glycerone phosphate + D-Glyceraldehyde 3-phosphate (R01068, EC 4.1.2.13). Catalysed by fructose-bisphosphate aldolase, class II: fbaA (AHOG_17800), fba (AHOG_27395).
(5) Glycerone phosphate <=> D-Glyceraldehyde 3-phosphate. D-Glyceraldehyde 3-phosphate <=> Glycerone phosphate (R01015, EC 5.3.1.1). Catalysed by triosephosphate isomerase (TIM): tpiA (AHOG_11665).
(6) D-Glyceraldehyde 3-phosphate <=> 3-Phospho-D-glyceroyl phosphate. D-Glyceraldehyde 3-phosphate + Orthophosphate + NAD+ <=> 3-Phospho-D-glyceroyl phosphate + NADH + H+ (R01061, EC 1.2.1.12). Catalysed by glyceraldehyde 3-phosphate dehydrogenase (phosphorylating): gap2 (AHOG_11655).
(7) 3-Phospho-D-glyceroyl phosphate <=> 3-Phospho-D-glycerate. ATP + 3-Phospho-D-glycerate <=> ADP + 3-Phospho-D-glyceroyl phosphate (R01512, EC 2.7.2.3). Catalysed by phosphoglycerate kinase: pgk (AHOG_11660).
(8) 3-Phospho-D-glycerate <=> 2-Phospho-D-glycerate. 2-Phospho-D-glycerate <=> 3-Phospho-D-glycerate (R01518, EC 5.4.2.11). Catalysed by 2,3-bisphosphoglycerate-dependent phosphoglycerate mutase: gpmA (AHOG_02180), AHOG_09105.
(9) 2-Phospho-D-glycerate <=> Phosphoenolpyruvate. 2-Phospho-D-glycerate <=> Phosphoenolpyruvate + H2O (R00658, EC 4.2.1.11). Catalysed by enolase 1/2/3: eno (AHOG_03560).
(10) Phosphoenolpyruvate => Pyruvate. ATP + Pyruvate <=> ADP + Phosphoenolpyruvate (R00200, EC 2.7.1.40). Catalysed by pyruvate kinase: pyk (AHOG_18810).

Citrate cycle (TCA cycle, Krebs cycle) (module M00009, complete in this genome):
(1) Acetyl-CoA + Oxaloacetate <=> Citrate. Citrate + CoA <=> Acetyl-CoA + H2O + Oxaloacetate (R00351, EC 2.3.3.1). Catalysed by citrate synthase: citA (AHOG_13300), citZ2 (AHOG_13305), gltA2 (AHOG_26030).
(2) Citrate => Isocitrate. Citrate <=> cis-Aconitate + H2O (R01325, EC 4.2.1.3). Catalysed by aconitate hydratase: acnA (AHOG_10815). Then: Isocitrate <=> cis-Aconitate + H2O (R01900, EC 4.2.1.3). Catalysed by aconitate hydratase: acnA. Alternatively: Citrate <=> Isocitrate (R01324, EC 4.2.1.3). Catalysed by aconitate hydratase: acnA.
(3) Isocitrate => 2-Oxoglutarate. Isocitrate + NADP+ <=> Oxalosuccinate + NADPH + H+ (R01899, EC 1.1.1.42). Catalysed by isocitrate dehydrogenase: icd (AHOG_25420). Then: Oxalosuccinate <=> 2-Oxoglutarate + CO2 (R00268, EC 1.1.1.42). Catalysed by isocitrate dehydrogenase: icd. Alternatively: Isocitrate + NADP+ <=> 2-Oxoglutarate + CO2 + NADPH + H+ (R00267, EC 1.1.1.42). Catalysed by isocitrate dehydrogenase: icd.
(4) 2-Oxoglutarate + Enzyme N6-(lipoyl)lysine => [Dihydrolipoyllysine-residue succinyltransferase] S-succinyldihydrolipoyllysine. 2-Oxoglutarate + Thiamin diphosphate <=> 3-Carboxy-1-hydroxypropyl-ThPP + CO2 (R00621, EC 1.2.4.2). Catalysed by multifunctional 2-oxoglutarate metabolism enzyme: kgd (AHOG_24145). Then: 3-Carboxy-1-hydroxypropyl-ThPP + Enzyme N6-(lipoyl)lysine <=> [Dihydrolipoyllysine-residue succinyltransferase] S-succinyldihydrolipoyllysine + Thiamin diphosphate (R03316, EC 1.2.4.2). Catalysed by multifunctional 2-oxoglutarate metabolism enzyme: kgd. Alternatively: 2-Oxoglutarate + Enzyme N6-(lipoyl)lysine <=> [Dihydrolipoyllysine-residue succinyltransferase] S-succinyldihydrolipoyllysine + CO2 (R01700, EC 1.2.4.2). Catalysed by multifunctional 2-oxoglutarate metabolism enzyme: kgd.
(5) [Dihydrolipoyllysine-residue succinyltransferase] S-succinyldihydrolipoyllysine => Succinyl-CoA + Enzyme N6-(dihydrolipoyl)lysine. Succinyl-CoA + Enzyme N6-(dihydrolipoyl)lysine <=> CoA + [Dihydrolipoyllysine-residue succinyltransferase] S-succinyldihydrolipoyllysine (R02570, EC 2.3.1.61). Catalysed by multifunctional 2-oxoglutarate metabolism enzyme: kgd.
(6) Enzyme N6-(dihydrolipoyl)lysine => Enzyme N6-(lipoyl)lysine. Enzyme N6-(dihydrolipoyl)lysine + NAD+ <=> Enzyme N6-(lipoyl)lysine + NADH + H+ (R07618, EC 1.8.1.4). Catalysed by dihydrolipoyl dehydrogenase: lpdC (AHOG_05855), lpd (AHOG_23000).
* Alternative to steps 4-5: 2-Oxoglutarate <=> Succinyl-CoA. 2 Reduced ferredoxin + Succinyl-CoA + CO2 + 2 H+ <=> 2 Oxidized ferredoxin + 2-Oxoglutarate + CoA (R01197, EC 1.2.7.11, 1.2.7.3). Catalysed by 2-oxoglutarate/2-oxoacid ferredoxin oxidoreductase subunit alpha: korA (AHOG_02600); 2-oxoglutarate/2-oxoacid ferredoxin oxidoreductase subunit beta: korB (AHOG_02595).
(7) Succinyl-CoA <=> Succinate. ATP + Succinate + CoA <=> ADP + Orthophosphate + Succinyl-CoA (R00405, EC 6.2.1.5). Catalysed by succinyl-CoA synthetase alpha subunit: sucD (AHOG_25530); succinyl-CoA synthetase beta subunit: sucC (AHOG_25535).
(8) Succinate <=> Fumarate. Quinone + Succinate <=> Hydroquinone + Fumarate (R02164, EC 1.3.5.1). Catalysed by succinate dehydrogenase flavoprotein subunit: sdhA (AHOG_25365); succinate dehydrogenase iron-sulfur subunit: sdhB (AHOG_25370); succinate dehydrogenase cytochrome b subunit: AHOG_25355; succinate dehydrogenase membrane anchor subunit: AHOG_25360.
(9) Fumarate <=> (S)-Malate. (S)-Malate <=> Fumarate + H2O (R01082, EC 4.2.1.2). Catalysed by fumarate hydratase, class II: fumC (AHOG_03915).
(10) (S)-Malate <=> Oxaloacetate. (S)-Malate + NAD+ <=> Oxaloacetate + NADH + H+ (R00342, EC 1.1.1.37). Catalysed by malate dehydrogenase: mdh (AHOG_25445).

Glyoxylate cycle (module M00012, complete in this genome):
(1) Acetyl-CoA + Oxaloacetate <=> Citrate. Reaction R00351 (citA, citZ2, gltA2), as in step 1 of module M00009.
(2) Citrate => cis-Aconitate. Reaction R01325 (acnA), as in step 2 of module M00009.
(3) cis-Aconitate => Isocitrate. Reaction R01900 (acnA), as in step 2 of module M00009.
(4) Isocitrate => Glyoxylate. Isocitrate <=> Succinate + Glyoxylate (R00479, EC 4.1.3.1). Catalysed by isocitrate/methylisocitrate lyase: icl (AHOG_04105).
(5) Acetyl-CoA + Glyoxylate <=> (S)-Malate. (S)-Malate + CoA <=> Acetyl-CoA + H2O + Glyoxylate (R00472, EC 2.3.3.9). Catalysed by malate synthase: aceB (AHOG_25755).
(6) (S)-Malate <=> Oxaloacetate. Reaction R00342 (mdh), as in step 10 of module M00009.

Entner-Doudoroff pathway, glucose-6P => glyceraldehyde-3P + pyruvate (module M00008, complete in this genome):
(1) beta-D-Glucose 6-phosphate => D-Glucono-1,5-lactone 6-phosphate. Reaction R02736 (zwf), as in step 1 of module M00004.
(2) D-Glucono-1,5-lactone 6-phosphate => 6-Phospho-D-gluconate. Reaction R02035 (pgl1, pgl2), as in step 2 of module M00004.
(3) 6-Phospho-D-gluconate => 2-Dehydro-3-deoxy-6-phospho-D-gluconate. 6-Phospho-D-gluconate <=> 2-Dehydro-3-deoxy-6-phospho-D-gluconate + H2O (R02036, EC 4.2.1.12). Catalysed by phosphogluconate dehydratase: edd (AHOG_08025).
(4) 2-Dehydro-3-deoxy-6-phospho-D-gluconate <=> D-Glyceraldehyde 3-phosphate + Pyruvate (R05605, EC 4.1.2.14). Catalysed by 2-dehydro-3-deoxyphosphogluconate aldolase / (4S)-4-hydroxy-2-oxoglutarate aldolase: eda (AHOG_08020), kdgA (AHOG_12635).

Glycine cleavage system (module M00621, complete in this genome):
(1) Glycine + Lipoylprotein <=> [Protein]-S8-aminomethyldihydrolipoyllysine + CO2 (R03425, EC 1.4.4.2). Catalysed by glycine cleavage system P protein (glycine dehydrogenase): gcvP (AHOG_10735).
(2) [Protein]-S8-aminomethyldihydrolipoyllysine + Tetrahydrofolate <=> Dihydrolipoylprotein + 5,10-Methylenetetrahydrofolate + Ammonia (R04125, EC 2.1.2.10). Catalysed by glycine cleavage system T protein (aminomethyltransferase): gcvT2 (AHOG_22980).
(3) Dihydrolipoylprotein => Lipoylprotein. Dihydrolipoylprotein + NAD+ <=> Lipoylprotein + NADH + H+ (R03815, EC 1.8.1.4). Catalysed by dihydrolipoyl dehydrogenase: lpdC, lpd.
(4) From the substrate of step 2: Glycine + Tetrahydrofolate => Ammonia + 5,10-Methylenetetrahydrofolate. Glycine + Tetrahydrofolate + NAD+ <=> 5,10-Methylenetetrahydrofolate + Ammonia + CO2 + NADH + H+ (R01221, EC 1.4.1.27). Catalysed by glycine cleavage system P protein (glycine dehydrogenase): gcvP; dihydrolipoyl dehydrogenase: lpdC, lpd; glycine cleavage system T protein (aminomethyltransferase): gcvT2; glycine cleavage system H protein: gcvH (AHOG_10710).

Serine biosynthesis, glycerate-3P => serine (module M00020, complete in this genome):
(1) 3-Phospho-D-glycerate => 3-Phosphonooxypyruvate. 3-Phospho-D-glycerate + NAD+ <=> 3-Phosphonooxypyruvate + NADH + H+ (R01513, EC 1.1.1.95). Catalysed by D-3-phosphoglycerate dehydrogenase / 2-oxoglutarate reductase: slcC (AHOG_05290), serA4 (AHOG_23820).
(2) 3-Phosphonooxypyruvate => O-Phospho-L-serine. O-Phospho-L-serine + 2-Oxoglutarate <=> 3-Phosphonooxypyruvate + L-Glutamate (R04173, EC 2.6.1.52). Catalysed by phosphoserine aminotransferase: serC (AHOG_26065).
(3) O-Phospho-L-serine => L-Serine. O-Phospho-L-serine + H2O <=> L-Serine + Orthophosphate (R00582, EC 3.1.3.3). Catalysed by phosphoserine phosphatase: serB2 (AHOG_05885).

Reductive pentose phosphate cycle (Calvin cycle) (module M00165, partly present):
(1) CO2 + D-Ribulose 1,5-bisphosphate => 3-Phospho-D-glycerate. Reaction R00024. No gene is listed for this step.
(2) 3-Phospho-D-glycerate <=> 3-Phospho-D-glyceroyl phosphate. Reaction R01512 (pgk), as in step 7 of module M00001.
(3) 3-Phospho-D-glyceroyl phosphate <=> D-Glyceraldehyde 3-phosphate. Reaction R01061 (gap2), as in step 6 of module M00001.
(4) D-Glyceraldehyde 3-phosphate <=> Glycerone phosphate. Reaction R01015 (tpiA), as in step 5 of module M00001.
(5) D-Glyceraldehyde 3-phosphate + Glycerone phosphate <=> D-Fructose 1,6-bisphosphate. Reaction R01068 (fbaA, fba), as in step 4 of module M00001.
(6) D-Fructose 1,6-bisphosphate => D-Fructose 6-phosphate. D-Fructose 1,6-bisphosphate + H2O <=> D-Fructose 6-phosphate + Orthophosphate (R00762, EC 3.1.3.11). Catalysed by fructose-1,6-bisphosphatase II: glpX (AHOG_03940).
(7) D-Fructose 6-phosphate + D-Glyceraldehyde 3-phosphate <=> D-Erythrose 4-phosphate + D-Xylulose 5-phosphate. Reaction R01067 (tkt, fas3, fas4), as in step 8 of module M00004.
(8) D-Erythrose 4-phosphate + Glycerone phosphate => Sedoheptulose 1,7-bisphosphate. Sedoheptulose 1,7-bisphosphate <=> Glycerone phosphate + D-Erythrose 4-phosphate (R01829, EC 4.1.2.13). Catalysed by fructose-bisphosphate aldolase, class II: fbaA, fba.
(9) From the product of step 7: D-Erythrose 4-phosphate + D-Fructose 6-phosphate <=> Sedoheptulose 7-phosphate + D-Glyceraldehyde 3-phosphate. Reaction R08575 (tal), as in step 7 of module M00004.
(10) From the product of step 8: Sedoheptulose 1,7-bisphosphate => Sedoheptulose 7-phosphate. Reaction R01845. No gene is listed for this step.
(11) Sedoheptulose 7-phosphate + D-Glyceraldehyde 3-phosphate <=> D-Ribose 5-phosphate + D-Xylulose 5-phosphate. Reaction R01641 (tkt, fas3, fas4), as in step 6 of module M00004.
(12) D-Ribose 5-phosphate <=> D-Ribulose 5-phosphate. Reaction R01056 (rpiB, ywlF), as in step 5 of module M00004.
(13) From the product of step 11: D-Xylulose 5-phosphate <=> D-Ribulose 5-phosphate. Reaction R01529 (rpe), as in step 4 of module M00004.
(14) D-Ribulose 5-phosphate => D-Ribulose 1,5-bisphosphate. Reaction R01523. No gene is listed for this step.

Reductive citrate cycle (Arnon-Buchanan cycle) (module M00173, partly present):
(1) Acetyl-CoA <=> Pyruvate. 2 Reduced ferredoxin + Acetyl-CoA + CO2 + 2 H+ <=> 2 Oxidized ferredoxin + Pyruvate + CoA (R01196, EC 1.2.7.11). Catalysed by 2-oxoglutarate/2-oxoacid ferredoxin oxidoreductase subunit alpha: korA; 2-oxoglutarate/2-oxoacid ferredoxin oxidoreductase subunit beta: korB.
(2) Pyruvate => Phosphoenolpyruvate. Reaction R00199 or R00206. No gene is listed for this step.
(3) Phosphoenolpyruvate => Oxaloacetate. Reaction R00345. No gene is listed for this step.
* Alternative to steps 2-3: Pyruvate => Oxaloacetate. ATP + Pyruvate + HCO3- <=> ADP + Orthophosphate + Oxaloacetate (R00344, EC 6.4.1.1). Catalysed by pyruvate carboxylase: cfiB (AHOG_23545).
(4) Oxaloacetate <=> (S)-Malate. Reaction R00342 (mdh), as in step 10 of module M00009.
(5) (S)-Malate <=> Fumarate. Reaction R01082 (fumC), as in step 9 of module M00009.
(6) Fumarate <=> Succinate. Reaction R02164 (sdhA, sdhB, AHOG_25355, AHOG_25360), as in step 8 of module M00009.
(7) Succinate <=> Succinyl-CoA. Reaction R00405 (sucD, sucC), as in step 7 of module M00009.
(8) Succinyl-CoA <=> 2-Oxoglutarate. Reaction R01197 (korA, korB), as in the alternative to steps 4-5 of module M00009.
(9) 2-Oxoglutarate <=> Isocitrate. Reaction R00267 (icd), as in step 3 of module M00009.
(10) Isocitrate => cis-Aconitate. Reaction R01900 (acnA), as in step 2 of module M00009.
(11) cis-Aconitate => Citrate. Reaction R01325 (acnA), as in step 2 of module M00009.
(12) Citrate => (3S)-Citryl-CoA. Reaction R01322. No gene is listed for this step.
(13) (3S)-Citryl-CoA => Oxaloacetate + Acetyl-CoA. Reaction R00354. No gene is listed for this step.

Photorespiration (module M00532, partly present):
(1) D-Ribulose 1,5-bisphosphate => 2-Phosphoglycolate + 3-Phospho-D-glycerate. Reaction R03140. No gene is listed for this step.
(2) 2-Phosphoglycolate => Glycolate. Reaction R01334. No gene is listed for this step.
(3) Glycolate + Oxygen => Glyoxylate + Hydrogen peroxide. Reaction R00475. No gene is listed for this step.
(4) Hydrogen peroxide => Oxygen. 2 Hydrogen peroxide <=> Oxygen + 2 H2O (R00009, EC 1.11.1.6). Catalysed by catalase: katA (AHOG_01075), katE (AHOG_12455).
(5) From the product of step 3: Glyoxylate + L-Glutamate => 2-Oxoglutarate + Glycine. Glycine + 2-Oxoglutarate <=> Glyoxylate + L-Glutamate (R00372, EC 2.6.1.44). Catalysed by alanine-glyoxylate transaminase / serine-glyoxylate transaminase / serine-pyruvate transaminase: AHOG_09675.
* Alternative to step 5: Glyoxylate => Glycine. L-Alanine + Glyoxylate <=> Pyruvate + Glycine (R00369, EC 2.6.1.44). Catalysed by alanine-glyoxylate transaminase / serine-glyoxylate transaminase / serine-pyruvate transaminase: AHOG_09675.
(6) Glycine => L-Serine. 5,10-Methylenetetrahydrofolate + Glycine + H2O <=> Tetrahydrofolate + L-Serine (R00945, EC 2.1.2.1). Catalysed by glycine hydroxymethyltransferase: glyA (AHOG_06740).
(7) L-Serine + Glyoxylate <=> Hydroxypyruvate + Glycine (R00588, EC 2.6.1.45). Catalysed by alanine-glyoxylate transaminase / serine-glyoxylate transaminase / serine-pyruvate transaminase: AHOG_09675.
(8) Hydroxypyruvate => D-Glycerate. Reaction R01388 or R01392. No gene is listed for this step.
(9) D-Glycerate => 3-Phospho-D-glycerate. Reaction R01514. No gene is listed for this step.
(10) From the product of step 7: Glycine => Ammonia. Reaction R01221 (gcvP, lpdC, lpd, gcvT2, gcvH), as in step 4 of module M00621.

Propanoyl-CoA metabolism, propanoyl-CoA => succinyl-CoA (module M00741, partly present):
(1) Propanoyl-CoA => (S)-Methylmalonyl-CoA. ATP + Propanoyl-CoA + HCO3- <=> ADP + Orthophosphate + (S)-Methylmalonyl-CoA (R01859, EC 6.4.1.3). Catalysed by acetyl-CoA/propionyl-CoA/long-chain acyl-CoA carboxylase, biotin carboxylase, biotin carboxyl carrier protein: accC2 (AHOG_24850); propionyl-CoA/long-chain acyl-CoA carboxylase carboxyl transferase subunit: accD5 (AHOG_24765); acyl-CoA carboxylase epsilon subunit: AHOG_24770.
(2) (S)-Methylmalonyl-CoA => (R)-Methylmalonyl-CoA. (R)-Methylmalonyl-CoA <=> (S)-Methylmalonyl-CoA (R02765, EC 5.1.99.1). Catalysed by methylmalonyl-CoA/ethylmalonyl-CoA epimerase: AHOG_06910.
(3) (R)-Methylmalonyl-CoA <=> Succinyl-CoA (R00833, EC 5.4.99.2). Catalysed by methylmalonyl-CoA mutase, N-terminal domain: scpA3 (AHOG_25165).

Further reactions:
* Acetyl-CoA => Malonyl-CoA. ATP + Acetyl-CoA + HCO3- <=> ADP + Orthophosphate + Malonyl-CoA (R00742, EC 6.4.1.2). Catalysed by acetyl-CoA carboxylase, biotin carboxylase subunit: accC1 (AHOG_10395); acetyl-CoA carboxylase biotin carboxyl carrier protein: accB (AHOG_10390); acetyl-CoA/propionyl-CoA/long-chain acyl-CoA carboxylase, biotin carboxylase, biotin carboxyl carrier protein: accC2.
* Acetoacetyl-CoA <=> Acetyl-CoA. 2 Acetyl-CoA <=> CoA + Acetoacetyl-CoA (R00238, EC 2.3.1.9). Catalysed by acetyl-CoA C-acetyltransferase: fadA1 (AHOG_03670), AHOG_06920.
* (2S)-Ethylmalonyl-CoA <=> (2R)-Ethylmalonyl-CoA (R09979, EC 5.1.99.1). Catalysed by methylmalonyl-CoA/ethylmalonyl-CoA epimerase: AHOG_06910.
* (S)-Malate <=> Pyruvate. (S)-Malate + NAD+ <=> Pyruvate + CO2 + NADH + H+ (R00214, EC 1.1.1.38). Catalysed by malate dehydrogenase (oxaloacetate-decarboxylating): AHOG_24300, AHOG_26240.
* 5,10-Methylenetetrahydromethanopterin => 5-Methyl-5,6,7,8-tetrahydromethanopterin. 5,10-Methylenetetrahydromethanopterin + Reduced coenzyme F420 <=> 5-Methyl-5,6,7,8-tetrahydromethanopterin + Coenzyme F420 (R04464, EC 1.5.98.2). Catalysed by 5,10-methylenetetrahydromethanopterin reductase: AHOG_04820.
* Acetate <=> Acetyl phosphate. ATP + Acetate <=> ADP + Acetyl phosphate (R00315, EC 2.7.2.1). Catalysed by acetate kinase: ackA (AHOG_11110).
* Acetate => Acetyl-CoA. ATP + Acetate + CoA <=> AMP + Diphosphate + Acetyl-CoA (R00235, EC 6.2.1.1). Catalysed by acetyl-CoA synthetase: acsA2 (AHOG_01280).
* 10-Formyltetrahydrofolate => 5,10-Methenyltetrahydrofolate. 5,10-Methenyltetrahydrofolate + H2O <=> 10-Formyltetrahydrofolate + H+ (R01655, EC 3.5.4.9). Catalysed by methylenetetrahydrofolate dehydrogenase (NADP+) / methenyltetrahydrofolate cyclohydrolase: folD (AHOG_25460).
* 5,10-Methenyltetrahydrofolate => 5,10-Methylenetetrahydrofolate. 5,10-Methylenetetrahydrofolate + NADP+ <=> 5,10-Methenyltetrahydrofolate + NADPH (R01220, EC 1.5.1.5). Catalysed by methylenetetrahydrofolate dehydrogenase (NADP+) / methenyltetrahydrofolate cyclohydrolase: folD.
* 5,10-Methylenetetrahydrofolate => 5-Methyltetrahydrofolate. 5-Methyltetrahydrofolate + NAD+ <=> 5,10-Methylenetetrahydrofolate + NADH + H+ (R07168, EC 1.5.1.54). Catalysed by methylenetetrahydrofolate reductase (NADH): metF (AHOG_22670).
* 2-Dehydro-3-deoxy-D-gluconate => 2-Dehydro-3-deoxy-6-phospho-D-gluconate. ATP + 2-Dehydro-3-deoxy-D-gluconate <=> ADP + 2-Dehydro-3-deoxy-6-phospho-D-gluconate (R01541, EC 2.7.1.45). Catalysed by 2-dehydro-3-deoxygluconokinase: kdgK2 (AHOG_12640), kdgK3 (AHOG_20645).
* O-Acetyl-L-serine + Hydrogen sulfide => L-Cysteine. O-Acetyl-L-serine + Hydrogen sulfide <=> L-Cysteine + Acetate (R00897, EC 2.5.1.47). Catalysed by cysteine synthase: sbnA (AHOG_02400).
* D-Ribose 5-phosphate <=> 5-Phospho-alpha-D-ribose 1-diphosphate. ATP + D-Ribose 5-phosphate <=> AMP + 5-Phospho-alpha-D-ribose 1-diphosphate (R01049, EC 2.7.6.1). Catalysed by ribose-phosphate pyrophosphokinase: prs (AHOG_03480).
* 2-Oxoglutarate <=> L-Glutamate. L-Glutamate + NADP+ + H2O <=> 2-Oxoglutarate + Ammonia + NADPH + H+ (R00248, EC 1.4.1.3). Catalysed by glutamate dehydrogenase (NAD(P)+): gluD (AHOG_06635).
* (Z)-But-2-ene-1,2,3-tricarboxylate <=> (2S,3R)-3-Hydroxybutane-1,2,3-tricarboxylate. (2S,3R)-3-Hydroxybutane-1,2,3-tricarboxylate <=> (Z)-But-2-ene-1,2,3-tricarboxylate + H2O (R04425, EC 4.2.1.99). Catalysed by aconitate hydratase A / 2-methylisocitrate dehydratase: acnA.
* Pyruvate => Acetyl-CoA. Pyruvate + CoA + NAD+ <=> Acetyl-CoA + CO2 + NADH + H+ (R00209, EC 1.2.1.104). Catalysed by pyruvate dehydrogenase E1 component subunit alpha: acoA (AHOG_11250); pyruvate dehydrogenase E1 component subunit beta: bfmBAB (AHOG_11245); pyruvate dehydrogenase E1 component: aceE (AHOG_23280); dihydrolipoyl dehydrogenase: lpdC, lpd; pyruvate dehydrogenase E2 component (dihydrolipoyllysine-residue acetyltransferase): pdhC1 (AHOG_11240), dlaT (AHOG_23005).
* Crotonoyl-CoA => Butanoyl-CoA. Butanoyl-CoA + NADP+ <=> Crotonoyl-CoA + NADPH + H+ (R09738, EC 1.3.1.86). Catalysed by crotonyl-CoA reductase: ccr (AHOG_15470).
* (S)-3-Hydroxybutanoyl-CoA <=> Acetoacetyl-CoA. (S)-3-Hydroxybutanoyl-CoA + NADP+ <=> Acetoacetyl-CoA + NADPH + H+ (R01976, EC 1.1.1.157). Catalysed by 3-hydroxybutyryl-CoA dehydrogenase: paaH (AHOG_17760).
* 2-Oxoglutarate => Succinyl-CoA. 2-Oxoglutarate + CoA + NAD+ <=> Succinyl-CoA + CO2 + NADH + H+ (R08549, EC 1.2.1.105). Catalysed by dihydrolipoyl dehydrogenase: lpdC, lpd; multifunctional 2-oxoglutarate metabolism enzyme: kgd.
* alpha-D-Glucose 6-phosphate <=> beta-D-Fructose 6-phosphate (R02740, EC 5.3.1.9). Catalysed by glucose-6-phosphate isomerase: pgi.
* L-Serine => Ammonia + Pyruvate. L-Serine <=> Pyruvate + Ammonia (R00220, EC 4.3.1.19). Catalysed by threonine dehydratase: tdcB (AHOG_03790), psdht (AHOG_23980).
* Formate => CO2. Formate + NAD+ <=> H+ + CO2 + NADH (R00519, EC 1.17.1.9). Catalysed by formate dehydrogenase: AHOG_14995.
* D-Gluconic acid => 6-Phospho-D-gluconate. ATP + D-Gluconic acid <=> ADP + 6-Phospho-D-gluconate (R01737, EC 2.7.1.12). Catalysed by gluconokinase: gntK (AHOG_08255).
* Formaldehyde => Formate. S-Formylglutathione + H2O <=> Formate + Glutathione (R00527, EC 3.1.2.12). Catalysed by S-formylglutathione hydrolase: fghA (AHOG_17100).
* Formaldehyde => Formate. Formaldehyde + NAD+ + H2O <=> Formate + NADH + H+ (R00604, EC 1.2.1.46). Catalysed by glutathione-independent formaldehyde dehydrogenase: fdhA (AHOG_16230).

Other genes on the map:
* tdh2 (AHOG_18420): L-threonine 3-dehydrogenase [K22969; EC 1.1.1.47]

Modules complete in this genome:
* Serine biosynthesis, glycerate-3P => serine (M00020)
* Citrate cycle, first carbon oxidation, oxaloacetate => 2-oxoglutarate (M00010)
* Citrate cycle, second carbon oxidation, 2-oxoglutarate => oxaloacetate (M00011)
* Glyoxylate cycle (M00012)
* Glycolysis, core module involving three-carbon compounds (M00002)
* Pentose phosphate pathway (Pentose phosphate cycle) (M00004)
* PRPP biosynthesis, ribose-5P => PRPP (M00005)
* Pentose phosphate pathway, oxidative phase, glucose-6P => ribulose-5P (M00006)
* Glycolysis (Embden-Meyerhof pathway), glucose => pyruvate (M00001)
* Pentose phosphate pathway, non-oxidative phase, fructose-6P => ribose-5P (M00007)
* Entner-Doudoroff pathway, glucose-6P => glyceraldehyde-3P + pyruvate (M00008)
* Citrate cycle (TCA cycle, Krebs cycle) (M00009)
* Glycine cleavage system (M00621)
* Pyruvate oxidation, pyruvate => acetyl-CoA (M00307)
